One subsystem of 698954.3 (emmamglass/Gardnerella_Pangenome), a genome-scale metabolic model of Gardnerella vaginalis 6420B: 5 reactions and 5 genes.
The model file names no subsystems; reactions are grouped by the subsystem or pathway that their identifiers have in BiGG, VMH, KEGG or MetaCyc, so a group may be only a fragment of its pathway.
The model names genes by KEGG entries, such as fsl:EJO69_03760. These are probably homologs, not this organism's own genes.

1. D-Mannose 6-phosphate 1,6-phosphomutase, EC 5.4.2.8
   D-Mannose1-phosphate ⇌ D-mannose-6-phosphate  (cytosol)
   Genes: fsl:EJO69_03760

2. Protein-N(pai)-phosphohistidine:sugar N(pai)-phosphotransferase, EC 2.7.1.69
   D-Mannitol + Protein N-pros-phosphohistidine ⇌ 1-O-phosphonato-D-mannitol + Protein histidine  (cytosol)
   Genes: dat:HRM2_08670

3. ATP:D-fructose 6-phosphotransferase, EC 2.7.1.1, 2.7.1.4
   ATP + D-Fructose ⇌ ADP + H+ + 6-O-phosphonato-beta-D-fructofuranose  (cytosol)
   Genes: gva:HMPREF0424_0462

4. Mannose-1-Phosphate Guanylyltransferase, EC 2.7.7.13
   GTP + D-Mannose1-phosphate → PPi + GDP-mannose  (cytosol)
   Genes: ful:C4N20_04100

5. D-Fructose 1-phosphate D-glyceraldehyde-3-phosphate-lyase, EC 4.1.2.13
   D-fructose-1-phosphate ⇌ D-Glyceraldehyde + Glycerone-phosphate  (cytosol)
   Genes: gva:HMPREF0424_0114

Genes: fsl:EJO69_03760, dat:HRM2_08670, gva:HMPREF0424_0462, ful:C4N20_04100, gva:HMPREF0424_0114

Subsystem: Fructose and mannose metabolism